Organism: Haemophilus parainfluenzae T3T1
Category: Metabolite Pathway / Metabolic
Propagated by homology from SMP0653502

Summary
The metabolism of 1-Acyl-sn-glycero-3-phosphoethanolamine compounds represents a tightly coordinated sequence of biosynthetic and degradative processes that connect lipid metabolism with central carbon pathways such as glycolysis. The pathway typically begins with the formation of glycerol 3-phosphate, generated through the NADPH-dependent reduction of dihydroxyacetone phosphate (DHAP) by glycerol-3-phosphate dehydrogenase, linking the lipid pathway to glycolytic intermediates. This glycerol 3-phosphate then serves as a foundational scaffold for phospholipid biosynthesis. In the first acylation step, glycerol-3-phosphate acyltransferase transfers an acyl group from a corresponding acyl-CoA (such as lauroyl-, myristoyl-, or palmitoyl-CoA) to the sn-1 position, producing a lysophosphatidic acid (LysoPA) species. A second acyl chain, typically unsaturated, is added at the sn-2 position by 1-acylglycerol-3-phosphate O-acyltransferase, forming a fully acylated phosphatidic acid (PA). This PA is then activated by CDP-diglyceride synthetase using cytidine triphosphate (CTP) to yield CDP-diacylglycerol (CDP-DG), a key intermediate in the biosynthesis of phospholipids. Through the action of phosphatidylserine synthase, L-serine is incorporated to form phosphatidylserine (PS), which is subsequently decarboxylated by phosphatidylserine decarboxylase to produce phosphatidylethanolamine (PE). This PE can then undergo N-acylation of its ethanolamine headgroup, catalyzed by phospholipase A1, which transfers an additional acyl group (often saturated) from an acyl-CoA to form 1-Acyl-sn-glycero-3-phosphoethanolamine (N-acyl-PE). At this point, the N-acyl-PE molecule may function as a membrane-associated signaling or structural lipid. However, it can also be routed back into central metabolism. Glycerophosphoryl diester phosphodiesterase hydrolyzes the compound to yield 1-acyl-sn-glycerol 3-phosphate, ethanolamine, and a proton. The liberated ethanolamine is further catabolized by ethanolamine ammonia-lyase, which converts it into acetaldehyde and ammonia. Acetaldehyde is then oxidized by acetaldehyde dehydrogenase in the presence of NAD⁺ and Coenzyme A to form acetyl-CoA, a core metabolic intermediate that feeds directly into the TCA cycle or glycolysis via the acetyl-CoA.

Pathway: 1-Acyl-sn-glycero-3-phosphoglycerol (N-C16:0) metabolism (SMP0679631)